Inositol phosphate metabolism in Acinetobacter lwoffii WJ10621
Subsystem of panAcinetobacter_lwoffii (opencobra/cobratoolbox), a genome-scale metabolic model of Acinetobacter lwoffii WJ10621. It holds 3 reactions and 1 gene.

1. Myo-Inositol 1-Phosphatase, EC 3.1.3.25
   H2O + 1D-myo-inositol 1-phosphate(2-) => myo-inositol + phosphate  (cytosol)
   Genes: g.23426.CDS.2186

2. Myo-Inositol 3-Phosphatase, EC 3.1.3.25
   H2O + 1D-myo-inositol 3-phosphate(2-) => myo-inositol + phosphate  (cytosol)
   Genes: g.23426.CDS.2186

3. Myo-Inositol 4-Phosphatase, EC 3.1.3.25
   H2O + 1D-myo-inositol 4-phosphate(2-) => myo-inositol + phosphate  (cytosol)
   Genes: g.23426.CDS.2186